# Metabolic pathways - Aotus nancymaae (Ma's night monkey) (part 13 of 14)
KEGG pathway anan01100
Organism: Aotus nancymaae (Ma's night monkey) (Eukaryotes > Animals > Mammals > Primates)
Genes are placed on KEGG's reference pathway by orthology. The organism may not use every step.

Further reactions:
* cis-3-Chloroacrylic acid <=> cis-3-Chloroallyl aldehyde. cis-3-Chloroallyl aldehyde + H2O <=> cis-3-Chloroacrylic acid + 2 H+ (R05238, EC 1.2.1.3). Catalysed by aldehyde dehydrogenase (NAD+): ALDH2, ALDH3A2, ALDH1B1.
* cis-3-Chloroallyl aldehyde <=> cis-3-Chloro-2-propene-1-ol. cis-3-Chloro-2-propene-1-ol + NAD+ <=> cis-3-Chloroallyl aldehyde + NADH + H+ (R05234, EC 1.1.1.1). Catalysed by S-(hydroxymethyl)glutathione dehydrogenase / alcohol dehydrogenase: ADH5.
* Chloroacetic acid <=> Chloroacetaldehyde. Chloroacetaldehyde + NAD+ + H2O <=> Chloroacetic acid + NADH + H+ (R05286, EC 1.2.1.3). Catalysed by aldehyde dehydrogenase (NAD+): ALDH2, ALDH3A2, ALDH1B1.
* cis-2-Chloro-4-carboxymethylenebut-2-en-1,4-olide <=> 2-Chloromaleylacetate. cis-2-Chloro-4-carboxymethylenebut-2-en-1,4-olide + H2O <=> 2-Chloromaleylacetate (R05511, EC 3.1.1.45). Catalysed by carboxymethylenebutenolidase: CMBL.
* Reduced riboflavin <=> Riboflavin. Reduced riboflavin + NADP+ <=> Riboflavin + NADPH + H+ (R05707, EC 1.5.1.30). Catalysed by biliverdin reductase / flavin reductase: BLVRB.
* 1-Phosphatidyl-1D-myo-inositol 3,5-bisphosphate <=> 1-Phosphatidyl-1D-myo-inositol 3-phosphate. ATP + 1-Phosphatidyl-1D-myo-inositol 3-phosphate <=> ADP + 1-Phosphatidyl-1D-myo-inositol 3,5-bisphosphate (R05802, EC 2.7.1.150). Catalysed by 1-phosphatidylinositol-3-phosphate 5-kinase: PIKFYVE (105712852).
* Sialyl-Tn antigen <=> Tn antigen. CMP-N-acetylneuraminate + Tn antigen <=> CMP + Sialyl-Tn antigen (R05911, EC 2.4.3.3). Catalysed by alpha-N-acetylgalactosaminide alpha-2,6-sialyltransferase (sialyltransferase 7A): ST6GALNAC1.
* GT1aalpha <=> GD1a. CMP-N-acetylneuraminate + GD1a <=> CMP + GT1aalpha (R05945). Catalysed by N-acetylgalactosaminide alpha-2,6-sialyltransferase (sialyltransferase 7F): ST6GALNAC6 (105721168).
* GQ1balpha <=> GT1b. CMP-N-acetylneuraminate + GT1b <=> CMP + GQ1balpha (R05951). Catalysed by N-acetylgalactosaminide alpha-2,6-sialyltransferase (sialyltransferase 7F): ST6GALNAC6.
* GD1a <=> GM1b. CMP-N-acetylneuraminate + GM1b <=> CMP + GD1a (R05959, EC 2.4.3.7). Catalysed by N-acetylgalactosaminide alpha-2,6-sialyltransferase (sialyltransferase 7C): ST6GALNAC3; N-acetylgalactosaminide alpha-2,6-sialyltransferase (sialyltransferase 7D): ST6GALNAC4; N-acetylgalactosaminide alpha-2,6-sialyltransferase (sialyltransferase 7E): ST6GALNAC5 (105710423); N-acetylgalactosaminide alpha-2,6-sialyltransferase (sialyltransferase 7F): ST6GALNAC6.
* Forssman antigen <=> Globoside. UDP-N-acetyl-D-galactosamine + Globoside <=> UDP + Forssman antigen (R05965, EC 2.4.1.88). Catalysed by globoside alpha-N-acetylgalactosaminyltransferase: GBGT1.
* Forssman antigen <=> Globoside. H2O + Forssman antigen <=> N-Acetyl-D-galactosamine + Globoside (R05966, EC 3.2.1.49). Catalysed by alpha-N-acetylgalactosaminidase: 135271262.
* Globo-H <=> Galactosylgloboside. GDP-L-fucose + Galactosylgloboside <=> GDP + Globo-H (R05968, EC 2.4.1.69). Catalysed by galactoside 2-L-fucosyltransferase 1/2: FUT2, FUT1.
* Sialyl-3-paragloboside <=> IV3NeuAc,III3Fuc-nLc4Cer. GDP-L-fucose + Sialyl-3-paragloboside <=> GDP + IV3NeuAc,III3Fuc-nLc4Cer (R06075, EC 2.4.1.65, 2.4.1.-). Catalysed by galactoside alpha-1,3-fucosyltransferase 5: 135276672; galactoside alpha-1,3-fucosyltransferase 7: FUT7 (105712238).
* Type IA glycolipid <=> IV2Fuc-Lc4Cer. UDP-N-acetyl-D-galactosamine + IV2Fuc-Lc4Cer <=> UDP + Type IA glycolipid (R06167, EC 2.4.1.40). Catalysed by histo-blood group ABO system transferase: 105711513, ABO.
* Type II A antigen <=> IV2Fuc-nLc4Cer. UDP-N-acetyl-D-galactosamine + IV2Fuc-nLc4Cer <=> UDP + Type II A antigen (R06187, EC 2.4.1.40). Catalysed by histo-blood group ABO system transferase: 105711513, ABO.
* Gal-TypeIIA glycolipid <=> Type IIIH glycolipid. GDP-L-fucose + Gal-TypeIIA glycolipid <=> GDP + Type IIIH glycolipid (R06031, EC 2.4.1.69). Catalysed by galactoside 2-L-fucosyltransferase 1/2: FUT2, FUT1.
* Type IIIH glycolipid <=> Type IIIA glycolipid. UDP-N-acetyl-D-galactosamine + Type IIIH glycolipid <=> UDP + Type IIIA glycolipid (R06197, EC 2.4.1.40). Catalysed by histo-blood group ABO system transferase: 105711513, ABO.
* 20-HETE <=> Arachidonate. Arachidonate + [Reduced NADPH---hemoprotein reductase] + Oxygen <=> 20-HETE + [Oxidized NADPH---hemoprotein reductase] + H2O (R07041, EC 1.14.14.80). Catalysed by long-chain fatty acid omega-monooxygenase: CYP2U1 (105706268).
* 11H-14,15-EETA <=> 15(S)-HPETE. 15(S)-HPETE <=> 11H-14,15-EETA (R07043, EC 1.14.14.1). Catalysed by cytochrome P450 family 2 subfamily C: CYP2C76; cytochrome P450 family 2 subfamily J: CYP2J2; cytochrome P450 family 2 subfamily C8: CYP2C8.
* 15(S)-HPETE <=> Arachidonate. Arachidonate + Oxygen <=> 15(S)-HPETE (R01593, EC 1.13.11.33). Catalysed by arachidonate 15-lipoxygenase: ALOX15; arachidonate 15-lipoxygenase (second type) / 8-lipoxygenase (S-type): ALOX15B.
* 15(S)-HPETE <=> (15S)-15-Hydroxy-5,8,11-cis-13-trans-eicosatetraenoate. 2 Glutathione + 15(S)-HPETE <=> Glutathione disulfide + (15S)-15-Hydroxy-5,8,11-cis-13-trans-eicosatetraenoate + H2O (R07035, EC 1.11.1.12). Catalysed by phospholipid-hydroperoxide glutathione peroxidase: GPX4.
* 15(S)-HPETE <=> 15H-11,12-EETA (R07042, EC 1.14.14.1). Catalysed by cytochrome P450 family 2 subfamily C: CYP2C76; cytochrome P450 family 2 subfamily J: CYP2J2; cytochrome P450 family 2 subfamily C8: CYP2C8.
* 15H-11,12-EETA <=> 11,12,15-THETA. 15H-11,12-EETA + H2O <=> 11,12,15-THETA (R07044, EC 1.14.14.1). Catalysed by cytochrome P450 family 2 subfamily J: CYP2J2.
* 11H-14,15-EETA <=> 11,14,15-THETA. 11H-14,15-EETA + H2O <=> 11,14,15-THETA (R07045, EC 1.14.14.1). Catalysed by cytochrome P450 family 2 subfamily J: CYP2J2.
* 19(S)-HETE <=> Arachidonate. Arachidonate + [Reduced NADPH---hemoprotein reductase] + Oxygen <=> 19(S)-HETE + [Oxidized NADPH---hemoprotein reductase] + H2O (R07046, EC 1.14.14.1, 1.14.14.80, 1.14.14.-). Catalysed by cytochrome P450 family 2 subfamily E1: CYP2E1 (105732195); cytochrome P450 family 2 subfamily J: CYP2J2; long-chain fatty acid omega-monooxygenase: CYP2U1.
* 9(10)-EpOME <=> Linoleate. Linoleate + Oxygen + NADPH + H+ <=> 9(10)-EpOME + NADP+ + H2O (R07055, EC 1.14.14.1, 1.14.14.-). Catalysed by cytochrome P450 family 2 subfamily C: CYP2C76; cytochrome P450 family 2 subfamily E1: CYP2E1; cytochrome P450 family 2 subfamily J: CYP2J2; cytochrome P450 family 3 subfamily A4: CYP3A4; cytochrome P450 family 2 subfamily C8: CYP2C8.
* 12(13)-EpOME <=> Linoleate. Linoleate + Oxygen + NADPH + H+ <=> 12(13)-EpOME + NADP+ + H2O (R07056, EC 1.14.14.1, 1.14.14.-). Catalysed by cytochrome P450 family 2 subfamily C: CYP2C76; cytochrome P450 family 2 subfamily E1: CYP2E1; cytochrome P450 family 2 subfamily J: CYP2J2; cytochrome P450 family 3 subfamily A4: CYP3A4; cytochrome P450 family 2 subfamily C8: CYP2C8.
* 1-(1-Alkenyl)-sn-glycero-3-phosphoethanolamine <=> O-1-Alk-1-enyl-2-acyl-sn-glycero-3-phosphoethanolamine. O-1-Alk-1-enyl-2-acyl-sn-glycero-3-phosphoethanolamine + H2O <=> 1-(1-Alkenyl)-sn-glycero-3-phosphoethanolamine + Carboxylate (R07379, EC 3.1.1.4). Catalysed by secretory phospholipase A2: PLA2G12A, PLA2G2F, PLA2G2A, PLA2G5, PLA2G2E, PLA2G2D, 105717841, PLA2G12B, PLA2G1B, PLA2G3; phospholipase B1, membrane-associated: PLB1; cytosolic phospholipase A2: PLA2G4F, PLA2G4A, PLA2G4D, PLA2G4E, PLA2G4B; calcium-independent phospholipase A2: PLA2G6; HRAS-like suppressor 3: PLAAT2, PLAAT3.
* 1-(1-Alkenyl)-sn-glycero-3-phosphoethanolamine <=> 1-(1-Alkenyl)-sn-glycerol. 1-(1-Alkenyl)-sn-glycero-3-phosphoethanolamine + H2O <=> 1-(1-Alkenyl)-sn-glycerol + Ethanolamine phosphate (R07380, EC 3.1.4.-). Catalysed by ectonucleotide pyrophosphatase/phosphodiesterase family member 6: ENPP6 (105731005).
* 1-(1-Alkenyl)-sn-glycero-3-phosphoethanolamine <=> 1-(1-Alkenyl)-sn-glycero-3-phosphate. 1-(1-Alkenyl)-sn-glycero-3-phosphoethanolamine + H2O <=> 1-(1-Alkenyl)-sn-glycero-3-phosphate + Ethanolamine (R07388, EC 3.1.4.39). Catalysed by ectonucleotide pyrophosphatase/phosphodiesterase family member 2: ENPP2 (105726854); lysophospholipase D: GDPD1 (105712407), GDPD3 (105725417).
* 4-Fluoromuconolactone <=> 2-Maleylacetate. 4-Fluoromuconolactone + H2O <=> 2-Maleylacetate + Hydrofluoric acid (R08121, EC 3.1.1.45). Catalysed by carboxymethylenebutenolidase: CMBL.
* 9-cis-Retinol <=> 9-cis-Retinal. 9-cis-Retinol + NAD+ <=> 9-cis-Retinal + NADH + H+ (R08382, EC 1.1.1.315). Catalysed by 11-cis-retinol dehydrogenase / 3alpha-hydroxysteroid dehydrogenase: RDH5.
* 9-cis-Retinal <=> 9-cis-Retinoic acid. 9-cis-Retinal + Oxygen + H2O <=> 9-cis-Retinoic acid + Hydrogen peroxide (R08384, EC 1.2.3.1). Catalysed by aldehyde oxidase: 105731457, 135273577.
* 9-cis-Retinal <=> 9-cis-Retinoic acid. 9-cis-Retinal + NAD+ + H2O <=> 9-cis-Retinoic acid + NADH + H+ (R08385, EC 1.2.1.36). Catalysed by retinal dehydrogenase: ALDH1A2, ALDH1A1, ALDH1A3.
* 9-cis-Retinol <=> 9-cis-Retinal. 9-cis-Retinol + NADP+ <=> 9-cis-Retinal + NADPH + H+ (R08383, EC 1.1.1.-). Catalysed by dehydrogenase/reductase SDR family member 4: 105727487; retinol dehydrogenase 11: RDH11; retinol dehydrogenase 12: RDH12.
* 5alpha-Pregnane-3,20-dione <=> Allopregnanolone. 5alpha-Pregnane-3,20-dione + NADPH + H+ <=> Allopregnanolone + NADP+ (R08957, EC 1.1.1.213). Catalysed by aldo-keto reductase family 1 member C3: 105710839.
* Allopregnanolone <=> 5alpha-Pregnane-3alpha,17alpha-diol-20-one. Allopregnanolone + [Reduced NADPH---hemoprotein reductase] + Oxygen <=> 5alpha-Pregnane-3alpha,17alpha-diol-20-one + [Oxidized NADPH---hemoprotein reductase] + H2O (R13213, EC 1.14.14.19). Catalysed by steroid 17alpha-monooxygenase / 17alpha-hydroxyprogesterone deacetylase: CYP17A1.
* 5alpha-Pregnan-20alpha-ol-3-one <=> 5alpha-Pregnane-3alpha,20alpha-diol. 5alpha-Pregnan-20alpha-ol-3-one + NADPH + H+ <=> 5alpha-Pregnane-3alpha,20alpha-diol + NADP+ (R08960, EC 1.1.1.213). Catalysed by aldo-keto reductase family 1 member C3: 105710839.
* 5alpha-Pregnane-3alpha,20alpha-diol <=> Allopregnanolone. 5alpha-Pregnane-3alpha,20alpha-diol + NADP+ <=> Allopregnanolone + NADPH + H+ (R08959, EC 1.1.1.149). Catalysed by 20alpha/3alpha-hydroxysteroid dehydrogenase / dihydrodiol dehydrogenase: 105710885.
* N-Acetyl-D-galactosamine <=> N-Acetyl-alpha-D-galactosamine 1-phosphate. N-Acetyl-D-galactosamine + ATP <=> N-Acetyl-alpha-D-galactosamine 1-phosphate + ADP (R08967, EC 2.7.1.157). Catalysed by N-acetylgalactosamine kinase: GALK2 (105709992).
* Links Long-chain acyl-CoA and CoA. Long-chain acyl-CoA + H2O <=> Long-chain fatty acid + CoA (R09450, EC 3.1.2.2). Catalysed by acyl-coenzyme A thioesterase 1/2/4: ACOT4; acyl-coenzyme A thioesterase THEM4: THEM4 (105724269); acyl-coenzyme A thioesterase 7: ACOT7; acyl-coenzyme A thioesterase THEM5: THEM5 (105724268); acyl-coenzyme A thioesterase MBLAC2: MBLAC2 (105734688).
* Prostaglandin F2alpha <=> Prostaglandin H2. Thioredoxin + Prostaglandin H2 <=> Thioredoxin disulfide + Prostaglandin F2alpha (R09506, EC 1.11.1.20). Catalysed by prostamide/prostaglandin F2alpha synthase: PRXL2B (105723093).
* FADH2 <=> FAD. FAD + NADPH + H+ <=> FADH2 + NADP+ (R09520, EC 1.5.1.30). Catalysed by biliverdin reductase / flavin reductase: BLVRB.
* Phosphatidylinositol-3,4,5-trisphosphate <=> 1-Phosphatidyl-1D-myo-inositol 3,4-bisphosphate. Phosphatidylinositol-3,4,5-trisphosphate + H2O <=> 1-Phosphatidyl-1D-myo-inositol 3,4-bisphosphate + Orthophosphate (R09827, EC 3.1.3.36, 3.1.3.86). Catalysed by inositol polyphosphate 5-phosphatase INPP5B/F: INPP5B, OCRL; phosphatidylinositol-3,4,5-trisphosphate 5-phosphatase 1: INPP5D (105704684); phosphatidylinositol-3,4,5-trisphosphate 5-phosphatase 2: INPPL1 (105720071); inositol polyphosphate 5-phosphatase INPP5E: INPP5E; synaptojanin: SYNJ1, SYNJ2.
* Leukotriene C4 <=> Leukotriene D4. Leukotriene C4 + H2O <=> Leukotriene D4 + L-Glutamate (R09875, EC 3.4.19.14). Catalysed by gamma-glutamyltranspeptidase / glutathione hydrolase / leukotriene-C4 hydrolase: GGT5, GGT1.
* 2,3-Epoxymenaquinone <=> Menaquinol. 2,3-Epoxymenaquinone + Gla protein + H2O <=> Menaquinol + Gla protein precursor + CO2 + Oxygen (R09991, EC 4.1.1.90). Catalysed by vitamin K-dependent gamma-carboxylase: GGCX.
* 2,3-Epoxymenaquinone <=> Menaquinone. 2,3-Epoxymenaquinone + Dithiothreitol <=> Menaquinone + Oxidized dithiothreitol + H2O (R09992, EC 1.17.4.4). Catalysed by vitamin-K-epoxide reductase (warfarin-sensitive): VKORC1L1, VKORC1.
* Linamarin <=> Acetone cyanohydrin. Linamarin + H2O <=> Acetone cyanohydrin + beta-D-Glucose (R10040, EC 3.2.1.21). Catalysed by beta-glucosidase: 105730936.
* N-Acetylaspartylglutamylglutamate <=> N-Acetylaspartylglutamate. N-Acetylaspartylglutamylglutamate + H2O <=> N-Acetylaspartylglutamate + L-Glutamate (R10688, EC 3.4.17.21). Catalysed by glutamate carboxypeptidase II (folate hydrolase 1): FOLH1 (105711925).
* N-Acetylaspartylglutamate <=> N-Acetyl-L-aspartate. ATP + N-Acetyl-L-aspartate + L-Glutamate <=> ADP + Orthophosphate + N-Acetylaspartylglutamate (R10678, EC 6.3.2.41, 6.3.2.42). Catalysed by beta-citrylglutamate/N-acetylaspartylglutamate synthase: RIMKLB; N-acetylaspartylglutamate/N-acetylaspartylglutamylglutamate synthase: RIMKLA (105705148).
* N-Acetylaspartylglutamate <=> N-Acetyl-L-aspartate. N-Acetylaspartylglutamate + H2O <=> N-Acetyl-L-aspartate + L-Glutamate (R10687, EC 3.4.17.21). Catalysed by glutamate carboxypeptidase II (folate hydrolase 1): FOLH1.
* N-Acetylaspartylglutamylglutamate <=> N-Acetylaspartylglutamate. ATP + N-Acetylaspartylglutamate + L-Glutamate <=> ADP + Orthophosphate + N-Acetylaspartylglutamylglutamate (R10693, EC 6.3.2.42). Catalysed by N-acetylaspartylglutamate/N-acetylaspartylglutamylglutamate synthase: RIMKLA.
* Very-long-chain (3R)-3-hydroxyacyl-CoA <=> Very-long-chain 3-oxoacyl-CoA. Very-long-chain (3R)-3-hydroxyacyl-CoA + NADP+ <=> Very-long-chain 3-oxoacyl-CoA + NADPH + H+ (R10826, EC 1.1.1.330). Catalysed by 17beta-estradiol 17-dehydrogenase / very-long-chain 3-oxoacyl-CoA reductase: HSD17B12.
* Very-long-chain (3R)-3-hydroxyacyl-CoA <=> Very-long-chain trans-2,3-dehydroacyl-CoA. Very-long-chain (3R)-3-hydroxyacyl-CoA <=> Very-long-chain trans-2,3-dehydroacyl-CoA + H2O (R10827, EC 4.2.1.134). Catalysed by very-long-chain (3R)-3-hydroxyacyl-CoA dehydratase: HACD4 (105715579), HACD3 (105718711), HACD1 (105726139), HACD2 (105733671).
* 1-Phosphatidyl-1D-myo-inositol 3,5-bisphosphate <=> 1-Phosphatidyl-1D-myo-inositol 5-phosphate. 1-Phosphatidyl-1D-myo-inositol 3,5-bisphosphate + H2O <=> 1-Phosphatidyl-1D-myo-inositol 5-phosphate + Orthophosphate (R10928, EC 3.1.3.95). Catalysed by myotubularin: MTM1; myotubularin-related protein 1/2: MTMR2 (105718917), MTMR1 (105734503); myotubularin-related protein 3/4: MTMR4 (105712412), MTMR3 (105725808); myotubularin-related protein 6/7/8: MTMR7 (105705363), MTMR8 (105723008), MTMR6 (105730073); myotubularin-related protein 14: MTMR14 (105730282).
* 1-Phosphatidyl-1D-myo-inositol 5-phosphate <=> 1-Phosphatidyl-D-myo-inositol 4,5-bisphosphate. ATP + 1-Phosphatidyl-1D-myo-inositol 5-phosphate <=> ADP + 1-Phosphatidyl-D-myo-inositol 4,5-bisphosphate (R05803, EC 2.7.1.149). Catalysed by 1-phosphatidylinositol-5-phosphate 4-kinase: PIP4K2A (105715744), PIP4K2B (105717073), PIP4K2C (105729104).
* (S)-2-Aminobutanoate <=> 2-Oxobutanoate. (S)-2-Aminobutanoate + 2-Oxoglutarate <=> 2-Oxobutanoate + L-Glutamate (R10991, EC 2.6.1.42). Catalysed by branched-chain amino acid aminotransferase: BCAT1, BCAT2.
* (S)-2-Aminobutanoate <=> 2-Oxobutanoate. L-Alanine + 2-Oxobutanoate <=> Pyruvate + (S)-2-Aminobutanoate (R10992, EC 2.6.1.44). Catalysed by alanine-glyoxylate transaminase / (R)-3-amino-2-methylpropionate-pyruvate transaminase: AGXT2.
* (S)-2-Aminobutanoate <=> gamma-L-Glutamyl-L-2-aminobutyrate. ATP + L-Glutamate + (S)-2-Aminobutanoate <=> ADP + Orthophosphate + gamma-L-Glutamyl-L-2-aminobutyrate (R10993, EC 6.3.2.2). Catalysed by glutamate---cysteine ligase catalytic subunit: GCLC; glutamate---cysteine ligase regulatory subunit: GCLM.
* gamma-L-Glutamyl-L-2-aminobutyrate <=> Ophthalmate. ATP + gamma-L-Glutamyl-L-2-aminobutyrate + Glycine <=> ADP + Orthophosphate + Ophthalmate (R10994, EC 6.3.2.3). Catalysed by glutathione synthase: GSS.
* Isomaltose <=> D-Glucose. Isomaltose + H2O <=> alpha-D-Glucose + D-Glucose (R01718, EC 3.2.1.10). Catalysed by sucrase-isomaltase: SI.
* 1-Phosphatidyl-1D-myo-inositol 3,5-bisphosphate <=> 1-Phosphatidyl-1D-myo-inositol 3-phosphate. 1-Phosphatidyl-1D-myo-inositol 3,5-bisphosphate + H2O <=> 1-Phosphatidyl-1D-myo-inositol 3-phosphate + Orthophosphate (R12124, EC 3.1.3.-). Catalysed by phosphatidylinositol 3,5-bisphosphate 5-phosphatase: FIG4 (105707473).
* Polyprenol <=> Dolichol. Dolichol + NADP+ <=> Polyprenol + NADPH + H+ (R12299, EC 1.3.1.94). Catalysed by 3-oxo-5-alpha-steroid 4-dehydrogenase 3 / polyprenol reductase: SRD5A3.
* Dolichol <=> Dolichyl phosphate. CTP + Dolichol <=> CDP + Dolichyl phosphate (R01018, EC 2.7.1.108). Catalysed by dolichol kinase: DOLK (105721136).
* Dolichol <=> Dolichal. Dolichol + NADP+ <=> Dolichal + NADPH + H+ (R13403, EC 1.1.1.441). Catalysed by polyprenol dehydrogenase [NAD(P)H]: DHRSX (105730451).
* Dolichal <=> ditrans,polycis-Polyprenal. Dolichal + NADP+ <=> ditrans,polycis-Polyprenal + NADPH + H+ (R13444, EC 1.3.1.94). Catalysed by 3-oxo-5-alpha-steroid 4-dehydrogenase 3 / polyprenol reductase: SRD5A3.
* C22972 <=> C22966 + Hexadecanoic acid. C22972 + H2O <=> C22966 + Hexadecanoic acid (R12687, EC 3.-.-.-). Catalysed by GPI inositol-deacylase: PGAP1.
* C22966 <=> C22967. C22966 + H2O <=> C22967 + Unsaturated fatty acid (R13395, EC 3.1.1.-). Catalysed by post-GPI attachment to proteins factor 3: PGAP3.
* Daidzin <=> Daidzein. Daidzin + H2O <=> Daidzein + beta-D-Glucose (R13051, EC 3.2.1.21). Catalysed by beta-glucosidase: 105730936.
* Sialyl-3-paragloboside <=> IV4GalNAcb-SPG ganglioside. Sialyl-3-paragloboside + UDP-N-acetyl-D-galactosamine <=> IV4GalNAcb-SPG ganglioside + UDP (R13169, EC 2.4.1.165). Catalysed by beta-1,4-N-acetylgalactosaminyltransferase 2: B4GALNT2 (105717090).
* Globo-H <=> Globo-A. Globo-H + UDP-N-acetyl-D-galactosamine <=> Globo-A + UDP (R13171, EC 2.4.1.40). Catalysed by histo-blood group ABO system transferase: 105711513, ABO.
* Globo-H <=> Globo-B. Globo-H + UDP-D-galactose <=> Globo-B + UDP (R13172, EC 2.4.1.37). Catalysed by histo-blood group ABO system transferase: 105711513, ABO.
* 5alpha-Pregnane-3,20-dione <=> 5alpha-Pregnan-17alpha-ol-3,20-dione. 5alpha-Pregnane-3,20-dione + [Reduced NADPH---hemoprotein reductase] + Oxygen <=> 5alpha-Pregnan-17alpha-ol-3,20-dione + [Oxidized NADPH---hemoprotein reductase] + H2O (R13212, EC 1.14.14.19). Catalysed by steroid 17alpha-monooxygenase / 17alpha-hydroxyprogesterone deacetylase: CYP17A1.
* (GlcN)1 (Man)3 (EtN)2 (P)2 (protein)1 (Ino-P)1 <=> (GalNAc)1 (GlcN)1 (Man)3 (EtN)2 (P)2 (protein)1 (Ino-P)1. UDP-N-acetyl-D-galactosamine + G13046 <=> UDP + G13350 (R13390). Catalysed by post-GPI attachment to proteins factor 4: PGAP4 (105727324).
* (GalNAc)1 (GlcN)1 (Man)3 (EtN)2 (P)2 (protein)1 (Ino-P)1 <=> (Gal)1 (GalNAc)1 (GlcN)1 (Man)3 (EtN)2 (P)2 (protein)1 (Ino-P)1. UDP-D-galactose + G13350 <=> UDP + G13351 (R13391, EC 2.4.1.62). Catalysed by ganglioside galactosyltransferase: B3GALT4.
* Polyprenol <=> ditrans,polycis-Polyprenal. Polyprenol + NAD+ <=> ditrans,polycis-Polyprenal + NADH + H+ (R13402, EC 1.1.1.441). Catalysed by polyprenol dehydrogenase [NAD(P)H]: DHRSX.
* 21-Deoxycortisol <=> 11beta-Hydroxyandrost-4-ene-3,17-dione. 21-Deoxycortisol + [Reduced NADPH---hemoprotein reductase] + Oxygen <=> 11beta-Hydroxyandrost-4-ene-3,17-dione + Acetate + [Oxidized NADPH---hemoprotein reductase] + H2O (R13460, EC 1.14.14.32). Catalysed by steroid 17alpha-monooxygenase / 17alpha-hydroxyprogesterone deacetylase: CYP17A1.
* Acyl-[acyl-carrier protein] + Malonyl-[acyl-carrier protein] <=> 3-Oxoacyl-[acyl-carrier protein] + CO2 + Acyl-carrier protein (R02768, EC 2.3.1.179). Catalysed by 3-oxoacyl-[acyl-carrier-protein] synthase II: OXSM.

Other genes on the map:
* 105714482: cytochrome b-c1 complex subunit Rieske, mitochondrial [K00411; EC 7.1.1.8]
* CYTB (13230278): ubiquinol-cytochrome c reductase cytochrome b subunit [K00412]
* 105731524: ubiquinol-cytochrome c reductase cytochrome c1 subunit [K00413]
* 105727662: ubiquinol-cytochrome c reductase core subunit 1 [K00414]
* 105705476: cytochrome b-c1 complex subunit 2, mitochondrial [K00415]
* 105705029: ubiquinol-cytochrome c reductase subunit 6 [K00416]
* 110568351: cytochrome b-c1 complex subunit 7-like [K00417]
* 105710684: ubiquinol-cytochrome c reductase subunit 8 [K00418]
* 105725803: ubiquinol-cytochrome c reductase subunit 9 [K00419]
* 105706155: ubiquinol-cytochrome c reductase subunit 10 [K00420]
* SCD (105708218): stearoyl-CoA desaturase (Delta-9 desaturase) [K00507; EC 1.14.19.1]
* SCD5 (105713359): stearoyl-CoA desaturase (Delta-9 desaturase) [K00507; EC 1.14.19.1]
* B3GAT1 (105714969): galactosylgalactosylxylosylprotein 3-beta-glucuronosyltransferase 1 [K00735; EC 2.4.1.135]
* ST6GAL2 (105732250): beta-galactoside alpha-2,6-sialyltransferase (sialyltransferase 2) [K00779; EC 2.4.3.1]
* ATP4A (105707158): H+/K+-exchanging ATPase subunit alpha [K01542; EC 7.2.2.19]
* ATP4B (105729756): H+/K+-exchanging ATPase subunit beta [K01543; EC 7.2.2.19]
* ATP12A (105704902): non-gastric H+/K+-exchanging ATPase [K01544; EC 7.2.2.19]
* GLCE (105716590): heparosan-N-sulfate-glucuronate 5-epimerase [K01793; EC 5.1.3.17]
* ATP8 (13230270): F-type H+-transporting ATPase subunit 8 [K02125]
* ATP6 (13230271): F-type H+-transporting ATPase subunit a [K02126]
* ATP5PB (105727937): F-type H+-transporting ATPase subunit b [K02127]
* 105727537: LOW QUALITY PROTEIN: ATP synthase F(0) complex subunit C1, mitochondrial-like [K02128]
* ATP5MC3 (105730600): ATP synthase F(0) complex subunit C3, mitochondrial [K02128]
* ATP5ME (110567952): F-type H+-transporting ATPase subunit e [K02129]
* 110569531: F-type H+-transporting ATPase subunit e [K02129]
* ATP5PF (105732668): F-type H+-transporting ATPase subunit 6 [K02131]
* ATP5F1A (105708988): F-type H+-transporting ATPase subunit alpha [K02132]
* ATP5F1B (105715964): F-type H+-transporting ATPase subunit beta [K02133; EC 7.1.2.2]
* ATP5F1D (105705963): F-type H+-transporting ATPase subunit delta [K02134]
* ATP5F1E (105727569): F-type H+-transporting ATPase subunit epsilon [K02135]
* ATP5F1C (105710878): F-type H+-transporting ATPase subunit gamma [K02136]
* ATP5PO (105712818): F-type H+-transporting ATPase subunit O [K02137]
* ATP5PD (105718138): ATP synthase subunit d, mitochondrial [K02138]
* 135276359: ATP synthase subunit d, mitochondrial-like [K02138]
* ATP6V1H (105710528): V-type H+-transporting ATPase subunit H [K02144]
* ATP6V1A (105724990): V-type H+-transporting ATPase subunit A [K02145; EC 7.1.2.2]
* ATP6V0D1 (105727986): V-type H+-transporting ATPase subunit d [K02146]
* ATP6V0D2 (105730018): V-type H+-transporting ATPase subunit d [K02146]
* ATP6V1B2 (105705392): V-type H+-transporting ATPase subunit B [K02147]
* ATP6V1B1 (105733312): V-type H+-transporting ATPase subunit B [K02147]
* 135277197: V-type H+-transporting ATPase subunit B [K02147]
* ATP6V1C2 (105707754): V-type H+-transporting ATPase subunit C [K02148]
* ATP6V1C1 (105709345): V-type H+-transporting ATPase subunit C [K02148]
* 105733430: V-type H+-transporting ATPase subunit C [K02148]
* 135268391: V-type H+-transporting ATPase subunit C [K02148]
* ATP6V1D (105707194): V-type H+-transporting ATPase subunit D [K02149]
* ATP6V1E1 (105718504): V-type H+-transporting ATPase subunit E [K02150]
* ATP6V1E2 (105731822): V-type H+-transporting ATPase subunit E [K02150]
* ATP6V1F (105732067): V-type H+-transporting ATPase subunit F [K02151]
* ATP6V1G2 (105706398): V-type H+-transporting ATPase subunit G [K02152]
* 105714941: V-type H+-transporting ATPase subunit G [K02152]
* ATP6V1G3 (105722021): V-type H+-transporting ATPase subunit G [K02152]
* ATP6V1G1 (105723712): V-type H+-transporting ATPase subunit G [K02152]
* 105727359: V-type H+-transporting ATPase subunit G [K02152]
* 105723200: V-type proton ATPase subunit e 1-like [K02153]
* ATP6V0E1 (105723251): V-type proton ATPase subunit e 1 [K02153]
* 110568809: V-type proton ATPase subunit e 1-like [K02153]
* ATP6V0A1 (105711174): V-type H+-transporting ATPase subunit a [K02154]
* ATP6V0A2 (105713449): V-type H+-transporting ATPase subunit a [K02154]
* ATP6V0A4 (105713638): V-type H+-transporting ATPase subunit a [K02154]
* TCIRG1 (105717632): V-type H+-transporting ATPase subunit a [K02154]
* ATP6V0C (105709829): V-type H+-transporting ATPase 16kDa proteolipid subunit [K02155]
* 105714732: V-type H+-transporting ATPase 16kDa proteolipid subunit [K02155]
* 105717178: V-type H+-transporting ATPase 16kDa proteolipid subunit [K02155]
* COX1 (13230268): cytochrome c oxidase subunit 1 [K02256; EC 7.1.1.9]
* 105725020: cytochrome c oxidase assembly protein subunit 17 [K02260]
* COX3 (13230272): cytochrome c oxidase subunit 3 [K02262]
* 105706430: cytochrome c oxidase subunit 5b [K02265]
* 135277983: cytochrome c oxidase subunit 7A2, mitochondrial-like [K02270]
* 110567955: cytochrome c oxidase subunit 7C, mitochondrial-like [K02272]
* 110568535: cytochrome c oxidase subunit 7C, mitochondrial-like [K02272]
* 110568740: cytochrome c oxidase subunit 7C, mitochondrial-like [K02272]
* 110569136: cytochrome c oxidase subunit 7C, mitochondrial-like [K02272]
* FUOM (105732192): L-fucose mutarotase [K02431; EC 5.1.3.29]
* GNPDA2 (105709260): glucosamine-6-phosphate deaminase [K02564; EC 3.5.99.6]
* GNPDA1 (105723221): glucosamine-6-phosphate deaminase [K02564; EC 3.5.99.6]
* NDST1 (105714970): heparan sulfate N-deacetylase/N-sulfotransferase NDST1 [K02576; EC 3.5.1.-, 2.8.2.8]
* NDST2 (105722604): heparan sulfate N-deacetylase/N-sulfotransferase NDST2 [K02577; EC 3.5.1.-, 2.8.2.8]
* 105731347: heparan sulfate N-deacetylase/N-sulfotransferase NDST3 [K02578; EC 3.5.1.-, 2.8.2.8]
* 105731215: heparan sulfate N-deacetylase/N-sulfotransferase NDST4 [K02579; EC 3.5.1.-, 2.8.2.8]
* SLC33A1 (105713598): (RefSeq) acetyl-coenzyme A transporter 1 isoform X1 [K03372; EC 2.3.1.-]
* ATP6V0B (105705069): V-type H+-transporting ATPase 21kDa proteolipid subunit [K03661]
* ATP6AP1 (105727262): V-type H+-transporting ATPase S1 subunit [K03662]
* ST3GAL6 (105734310): N-acetyllactosaminide alpha-2,3-sialyltransferase (sialyltransferase 10) [K03792; EC 2.4.3.6]
* NDUFS4 (105715279): NADH dehydrogenase (ubiquinone) Fe-S protein 4 [K03937]
* NDUFS6 (105733058): NADH dehydrogenase (ubiquinone) Fe-S protein 6 [K03939]
* NDUFV3 (105711996): NADH dehydrogenase (ubiquinone) flavoprotein 3 [K03944]
* NDUFA1 (105733324): NADH dehydrogenase (ubiquinone) 1 alpha subcomplex subunit 1 [K03945]
* 110568991: NADH dehydrogenase (ubiquinone) 1 alpha subcomplex subunit 1 [K03945]
* 105722682: NADH dehydrogenase (ubiquinone) 1 alpha subcomplex subunit 2 [K03946]
* NDUFA2 (105728415): NADH dehydrogenase (ubiquinone) 1 alpha subcomplex subunit 2 [K03946]
* NDUFA3 (105732520): NADH dehydrogenase (ubiquinone) 1 alpha subcomplex subunit 3 [K03947]
* 110568308: NADH dehydrogenase (ubiquinone) 1 alpha subcomplex subunit 3 [K03947]
* COXFA4 (105716168): cytochrome c oxidase subunit NDUFA4 [K03948]
* NDUFA7 (105706101): NADH dehydrogenase (ubiquinone) 1 alpha subcomplex subunit 7 [K03951]
* 105715306: NADH dehydrogenase (ubiquinone) 1 alpha subcomplex subunit 7 [K03951]
* NDUFA8 (105721237): NADH dehydrogenase (ubiquinone) 1 alpha subcomplex subunit 8 [K03952]
* NDUFA9 (105727533): NADH dehydrogenase (ubiquinone) 1 alpha subcomplex subunit 9 [K03953]
* NDUFA10 (105725848): NADH dehydrogenase (ubiquinone) 1 alpha subcomplex subunit 10 [K03954]
* NDUFAB1 (105725604): NADH dehydrogenase (ubiquinone) 1 alpha/beta subcomplex 1, acyl-carrier protein [K03955]
* 105726714: NADH dehydrogenase (ubiquinone) 1 alpha/beta subcomplex 1, acyl-carrier protein [K03955]
* NDUFA11 (105706020): NADH dehydrogenase (ubiquinone) 1 alpha subcomplex subunit 11 [K03956]
* NDUFB1 (105717774): NADH dehydrogenase (ubiquinone) 1 beta subcomplex subunit 1 [K03957]
* 105711098: NADH dehydrogenase (ubiquinone) 1 beta subcomplex subunit 2 [K03958]
* NDUFB2 (105713648): NADH dehydrogenase (ubiquinone) 1 beta subcomplex subunit 2 [K03958]
* NDUFB4 (105725009): NADH dehydrogenase (ubiquinone) 1 beta subcomplex subunit 4 [K03960]
* NDUFB5 (105730827): NADH dehydrogenase (ubiquinone) 1 beta subcomplex subunit 5 [K03961]
* NDUFB6 (105718781): NADH dehydrogenase (ubiquinone) 1 beta subcomplex subunit 6 [K03962]
* NDUFB7 (105720979): NADH dehydrogenase (ubiquinone) 1 beta subcomplex subunit 7 [K03963]
* 105718780: NADH dehydrogenase [ubiquinone] 1 beta subcomplex subunit 8, mitochondrial-like [K03964]
* NDUFB9 (105716805): NADH dehydrogenase (ubiquinone) 1 beta subcomplex subunit 9 [K03965]
* NDUFB10 (105709783): NADH dehydrogenase (ubiquinone) 1 beta subcomplex subunit 10 [K03966]
* NDUFC1 (105710739): NADH dehydrogenase (ubiquinone) 1 subunit C1 [K03967]
* 105715458: NADH dehydrogenase (ubiquinone) 1 subunit C2 [K03968]
* NDUFC2 (110568463): NADH dehydrogenase (ubiquinone) 1 subunit C2 [K03968]
* GPAA1 (105731489): GPI-anchor transamidase subunit GAA1 [K05289]
* PIGK (105710404): GPI-anchor transamidase subunit K [K05290]
* PIGS (105715127): GPI-anchor transamidase subunit S [K05291]
* PIGT (105727457): GPI-anchor transamidase subunit T [K05292]
* PIGU (105719208): GPI-anchor transamidase subunit U [K05293]
* 105708290: cytochrome c, somatic-like [K08738]
* 105717753: cytochrome c [K08738]
* 105718311: cytochrome c, somatic-like [K08738]
* 105726165: cytochrome c-like [K08738]
* 105727063: cytochrome c, somatic-like [K08738]
* 105732154: cytochrome c-like [K08738]
* 135270409: cytochrome c-like [K08738]
* 135271980: cytochrome c [K08738]
* B4GALNT3 (105705190): beta-1,4-N-acetylgalactosaminyltransferase 3 [K09656; EC 2.4.1.244]
* B4GALNT4 (105719797): beta-1,4-N-acetylgalactosaminyltransferase 4 [K09657; EC 2.4.1.244]
* CHST8 (105714527): carbohydrate 4-sulfotransferase 8 [K09672; EC 2.8.2.-]
* CHST9 (105713524): carbohydrate 4-sulfotransferase 9 [K09673; EC 2.8.2.-]
* CHST10 (105715800): carbohydrate 3-sulfotransferase 10 [K09674; EC 2.8.2.-]
* B3GAT2 (105730561): galactosylgalactosylxylosylprotein 3-beta-glucuronosyltransferase 2 [K10157; EC 2.4.1.135]
* FADS1 (105718626): acyl-CoA (8-3)-desaturase (Delta-5 desaturase) [K10224; EC 1.14.19.44]
* NDUFB11 (105734546): NADH dehydrogenase (ubiquinone) 1 beta subcomplex subunit 11 [K11351]
